A KEGG organism pathway
Organism: Zerene cesonia (dogface butterfly) (Eukaryotes > Animals > Insects > Lepidoptera)
Projected from a reference pathway through KEGG orthologs, so not all of it need apply to this organism.

[Reaction sequence 1]
(1) Glycine => 5-Aminolevulinate. Succinyl-CoA + Glycine <=> 5-Aminolevulinate + CoA + CO2 (R00830, EC 2.3.1.37). Catalysed by 5-aminolevulinate synthase: Alas (119838261).
(2) 5-Aminolevulinate => Porphobilinogen. 2 5-Aminolevulinate <=> Porphobilinogen + 2 H2O (R00036, EC 4.2.1.24). Catalysed by porphobilinogen synthase: 119829908.
(3) Porphobilinogen => Hydroxymethylbilane. 4 Porphobilinogen + H2O <=> Hydroxymethylbilane + 4 Ammonia (R00084, EC 2.5.1.61). Catalysed by hydroxymethylbilane synthase: l(3)02640 (119836044).
(4) Hydroxymethylbilane => Uroporphyrinogen III. Hydroxymethylbilane <=> Uroporphyrinogen III + H2O (R03165, EC 4.2.1.75). Catalysed by uroporphyrinogen-III synthase: Uros1 (119832017).
(5) Uroporphyrinogen III => Coproporphyrinogen III. Uroporphyrinogen III <=> Coproporphyrinogen III + 4 CO2 (R03197, EC 4.1.1.37). Catalysed by uroporphyrinogen decarboxylase: Urod (119833228).
(6) Coproporphyrinogen III => Protoporphyrinogen IX. Coproporphyrinogen III + Oxygen <=> Protoporphyrinogen IX + 2 CO2 + 2 H2O (R03220, EC 1.3.3.3). Catalysed by coproporphyrinogen III oxidase: Coprox (119834142).
(7) Protoporphyrinogen IX => Protoporphyrin. Protoporphyrinogen IX + 3 Oxygen <=> Protoporphyrin + 3 Hydrogen peroxide (R03222, EC 1.3.3.4). Catalysed by protoporphyrinogen/coproporphyrinogen III oxidase: Ppox (119840512).
(8) Protoporphyrin => Heme. Protoporphyrin + Fe2+ <=> Heme + 2 H+ (R00310, EC 4.98.1.1). Catalysed by protoporphyrin/coproporphyrin ferrochelatase: FeCH (119838522).

[Reaction sequence 2 (genes listed for only part of it)]
(1) 4-Hydroxybenzoate + all-trans-Polyprenyl diphosphate => 4-Hydroxy-3-polyprenylbenzoate. all-trans-Polyprenyl diphosphate + 4-Hydroxybenzoate <=> 4-Hydroxy-3-polyprenylbenzoate + Diphosphate (R05000, EC 2.5.1.39). Catalysed by 4-hydroxybenzoate polyprenyltransferase: Coq2 (119838596).
(2) 4-Hydroxy-3-polyprenylbenzoate => 3,4-Dihydroxy-5-polyprenylbenzoate. 4-Hydroxy-3-polyprenylbenzoate + 2 Reduced [2Fe-2S] ferredoxin + Oxygen + 2 H+ <=> 3,4-Dihydroxy-5-polyprenylbenzoate + 2 Oxidized [2Fe-2S] ferredoxin + H2O (R08770, EC 1.14.15.45). Catalysed by 4-hydroxy-3-polyprenylbenzoate 5-hydroxylase / 2-methoxy-6-polyprenylphenol 4-hydroxylase: Coq6 (119828563).
(3) 3,4-Dihydroxy-5-polyprenylbenzoate => 3-Methoxy-4-hydroxy-5-polyprenylbenzoate. 3,4-Dihydroxy-5-polyprenylbenzoate + S-Adenosyl-L-methionine <=> 3-Methoxy-4-hydroxy-5-polyprenylbenzoate + S-Adenosyl-L-homocysteine (R08771, EC 2.1.1.114). Catalysed by polyprenyldihydroxybenzoate methyltransferase / 3-demethylubiquinol 3-O-methyltransferase: 119833841, 119833849, 119833883, 119834005, 119834020.
(4) 3-Methoxy-4-hydroxy-5-polyprenylbenzoate => 2-Polyprenyl-6-methoxyphenol. 3-Methoxy-4-hydroxy-5-polyprenylbenzoate <=> 2-Polyprenyl-6-methoxyphenol + CO2 (R08772, EC 4.1.1.130). Catalysed by 4-hydroxy-3-methoxy-5-polyprenylbenzoate decarboxylase: 119830089, 119830096.
(5) 2-Polyprenyl-6-methoxyphenol => 2-Methoxy-6-all-trans-polyprenyl-1,4-benzoquinol. 2-Polyprenyl-6-methoxyphenol + 2 Reduced [2Fe-2S] ferredoxin + Oxygen + 2 H+ <=> 2-Methoxy-6-all-trans-polyprenyl-1,4-benzoquinol + 2 Oxidized [2Fe-2S] ferredoxin + H2O (R13426, EC 1.14.15.46). Catalysed by 4-hydroxy-3-polyprenylbenzoate 5-hydroxylase / 2-methoxy-6-polyprenylphenol 4-hydroxylase: Coq6.
(6) 2-Methoxy-6-all-trans-polyprenyl-1,4-benzoquinol => 5-Methoxy-2-methyl-3-(all-trans-polyprenyl)benzene-1,4-diol. S-Adenosyl-L-methionine + 2-Methoxy-6-all-trans-polyprenyl-1,4-benzoquinol <=> S-Adenosyl-L-homocysteine + 5-Methoxy-2-methyl-3-(all-trans-polyprenyl)benzene-1,4-diol (R09737, EC 2.1.1.201). Catalysed by 2-methoxy-6-polyprenyl-1,4-benzoquinol methylase: Coq5 (119833773).
(7) 5-Methoxy-2-methyl-3-(all-trans-polyprenyl)benzene-1,4-diol => 2-Polyprenyl-3-methyl-6-methoxy-1,4-benzoquinone. Reaction R13456. No gene is listed for this step.
(8) 2-Polyprenyl-3-methyl-6-methoxy-1,4-benzoquinone => 2-Polyprenyl-3-methyl-5-hydroxy-6-methoxy-1,4-benzoquinone. 2-Polyprenyl-3-methyl-6-methoxy-1,4-benzoquinone + NADH + Oxygen <=> 2-Polyprenyl-3-methyl-5-hydroxy-6-methoxy-1,4-benzoquinone + NAD+ + H2O (R13408, EC 1.14.13.253). Catalysed by 3-demethoxyubiquinone 3-hydroxylase (NADH): Coq7 (119838792).
(9) 2-Polyprenyl-3-methyl-5-hydroxy-6-methoxy-1,4-benzoquinone => Ubiquinone. 2-Polyprenyl-3-methyl-5-hydroxy-6-methoxy-1,4-benzoquinone + S-Adenosyl-L-methionine <=> Ubiquinone + S-Adenosyl-L-homocysteine (R08781, EC 2.1.1.64). Catalysed by polyprenyldihydroxybenzoate methyltransferase / 3-demethylubiquinol 3-O-methyltransferase: 119833841, 119833849, 119833883, 119834005, 119834020.

[Reaction sequence 3]
(1) IMP => N6-(1,2-Dicarboxyethyl)-AMP. GTP + IMP + L-Aspartate <=> GDP + Orthophosphate + N6-(1,2-Dicarboxyethyl)-AMP (R01135, EC 6.3.4.4). Catalysed by adenylosuccinate synthase: Adss (119828383).
(2) N6-(1,2-Dicarboxyethyl)-AMP => AMP. N6-(1,2-Dicarboxyethyl)-AMP <=> Fumarate + AMP (R01083, EC 4.3.2.2). Catalysed by adenylosuccinate lyase: Adsl (119832156).
(3) AMP => ADP. ATP + AMP <=> 2 ADP (R00127, EC 2.7.4.3). Catalysed by adenylate kinase: Ak1 (119829204), Ak2 (119829250), 119829909, 119831285; adenylate kinase: 119829470, 119829478. Alternatively: Nucleoside triphosphate + AMP <=> NDP + ADP (R00333, EC 2.7.4.10). Catalysed by nucleoside-triphosphate--adenylate kinase: 119830030, 119830367.
(4) ADP => ATP. ATP + NDP <=> ADP + Nucleoside triphosphate (R00331, EC 2.7.4.6). Catalysed by nucleoside-diphosphate kinase: 119829339, nmdyn-D7 (119829486), awd (119830209), nmdyn-D6 (119840082).

[Reaction sequence 4]
(1) UMP <=> UDP. ATP + UMP <=> ADP + UDP (R00158, EC 2.7.4.14). Catalysed by UMP-CMP kinase: Dak1 (119831646).
(2) UDP <=> UTP. ATP + UDP <=> ADP + UTP (R00156, EC 2.7.4.6). Catalysed by nucleoside-diphosphate kinase: 119829339, nmdyn-D7, awd, nmdyn-D6.
(3) UTP => CTP. ATP + UTP + Ammonia <=> ADP + Orthophosphate + CTP (R00571, EC 6.3.4.2). Catalysed by CTP synthase: 119840341, 119840463. Alternatively: ATP + UTP + L-Glutamine + H2O <=> ADP + Orthophosphate + CTP + L-Glutamate (R00573, EC 6.3.4.2). Catalysed by CTP synthase: 119840341, 119840463.
(4) CTP <=> CDP. ATP + CDP <=> ADP + CTP (R00570, EC 2.7.4.6). Catalysed by nucleoside-diphosphate kinase: 119829339, nmdyn-D7, awd, nmdyn-D6.

[Reaction sequence 5]
(1) Tetrahydrofolate => 5,10-Methylenetetrahydrofolate. 5,10-Methylenetetrahydrofolate + Glycine + H2O <=> Tetrahydrofolate + L-Serine (R00945, EC 2.1.2.1). Catalysed by glycine hydroxymethyltransferase: Shmt (119832566).
(2) 5,10-Methylenetetrahydrofolate <=> 5,10-Methenyltetrahydrofolate. 5,10-Methylenetetrahydrofolate + NADP+ <=> 5,10-Methenyltetrahydrofolate + NADPH (R01220, EC 1.5.1.5). Catalysed by methylenetetrahydrofolate dehydrogenase (NADP+) / methenyltetrahydrofolate cyclohydrolase / formyltetrahydrofolate synthetase: pug (119828841). Alternatively: 5,10-Methylenetetrahydrofolate + NAD+ <=> 5,10-Methenyltetrahydrofolate + NADH (R01218, EC 1.5.1.15). Catalysed by methylenetetrahydrofolate dehydrogenase(NAD+) / 5,10-methenyltetrahydrofolate cyclohydrolase: Nmdmc (119839639).
(3) 5,10-Methenyltetrahydrofolate <=> 10-Formyltetrahydrofolate. 5,10-Methenyltetrahydrofolate + H2O <=> 10-Formyltetrahydrofolate + H+ (R01655, EC 3.5.4.9). Catalysed by methylenetetrahydrofolate dehydrogenase (NADP+) / methenyltetrahydrofolate cyclohydrolase / formyltetrahydrofolate synthetase: pug; methylenetetrahydrofolate dehydrogenase(NAD+) / 5,10-methenyltetrahydrofolate cyclohydrolase: Nmdmc.
(4) 10-Formyltetrahydrofolate => Tetrahydrofolate. Tetrahydrofolate + Formate + ATP <=> ADP + Orthophosphate + 10-Formyltetrahydrofolate (R00943, EC 6.3.4.3). Catalysed by methylenetetrahydrofolate dehydrogenase (NADP+) / methenyltetrahydrofolate cyclohydrolase / formyltetrahydrofolate synthetase: pug.

[Reaction sequence 6]
(1) Pantothenate => D-4'-Phosphopantothenate. ATP + Pantothenate <=> ADP + D-4'-Phosphopantothenate (R03018, EC 2.7.1.33). Catalysed by type II pantothenate kinase: 119830018, 119830068, fbl (119839335).
(2) D-4'-Phosphopantothenate => (R)-4'-Phosphopantothenoyl-L-cysteine. ATP + D-4'-Phosphopantothenate + L-Cysteine <=> AMP + Diphosphate + (R)-4'-Phosphopantothenoyl-L-cysteine (R04230, EC 6.3.2.51). Catalysed by phosphopantothenate---cysteine ligase (ATP): Ppcs (119838778).
(3) (R)-4'-Phosphopantothenoyl-L-cysteine => Pantetheine 4'-phosphate. (R)-4'-Phosphopantothenoyl-L-cysteine <=> Pantetheine 4'-phosphate + CO2 (R03269, EC 4.1.1.36). Catalysed by phosphopantothenoylcysteine decarboxylase: Ppcdc (119838612).
(4) Pantetheine 4'-phosphate => Dephospho-CoA. ATP + Pantetheine 4'-phosphate <=> Diphosphate + Dephospho-CoA (R03035, EC 2.7.7.3). Catalysed by phosphopantetheine adenylyltransferase / dephospho-CoA kinase: Ppat-Dpck (119830841).
(5) Dephospho-CoA => CoA. ATP + Dephospho-CoA <=> ADP + CoA (R00130, EC 2.7.1.24). Catalysed by phosphopantetheine adenylyltransferase / dephospho-CoA kinase: Ppat-Dpck.

[Reaction sequence 7]
(1) GTP => (8S)-3',8-Cyclo-7,8-dihydroguanosine 5'-triphosphate. GTP + S-Adenosyl-L-methionine + Reduced acceptor <=> (8S)-3',8-Cyclo-7,8-dihydroguanosine 5'-triphosphate + 5'-Deoxyadenosine + L-Methionine + Acceptor (R09394, EC 4.1.99.22). Catalysed by GTP 3',8-cyclase / cyclic pyranopterin monophosphate synthase: Mocs1 (119834107).
(2) (8S)-3',8-Cyclo-7,8-dihydroguanosine 5'-triphosphate => Precursor Z. (8S)-3',8-Cyclo-7,8-dihydroguanosine 5'-triphosphate + H2O <=> Precursor Z + Diphosphate (R11372, EC 4.6.1.17). Catalysed by GTP 3',8-cyclase / cyclic pyranopterin monophosphate synthase: Mocs1.
(3) Precursor Z => Molybdopterin. Precursor Z + 2 Thiocarboxy-[sulfur-carrier protein] <=> Molybdopterin + 2 Sulfur-carrier protein (R09395, EC 2.8.1.12). Catalysed by molybdopterin synthase catalytic subunit: Mocs2B (119828410).
(4) Molybdopterin => Adenylated molybdopterin. ATP + Molybdopterin <=> Diphosphate + Adenylated molybdopterin (R09726, EC 2.7.7.75). Catalysed by gephyrin: cin (119832723).
(5) Adenylated molybdopterin => Molybdoenzyme molybdenum cofactor. Adenylated molybdopterin + Molybdate <=> Molybdoenzyme molybdenum cofactor + AMP + H2O (R09735, EC 2.10.1.1). Catalysed by gephyrin: cin.

[Reaction sequence 8]
(1) Octanoyl-[acp] => [Glycine cleavage system H]-N6-octanoyl-L-lysine. Octanoyl-[acp] + Glycine cleavage system H <=> [Glycine cleavage system H]-N6-octanoyl-L-lysine + Acyl-carrier protein (R12428, EC 2.3.1.181). Catalysed by lipoyl(octanoyl) transferase 2: Lipt2 (119830523).
(2) [Glycine cleavage system H]-N6-octanoyl-L-lysine => Dihydrolipoylprotein. [Glycine cleavage system H]-N6-octanoyl-L-lysine + [Fe-S] cluster scaffold protein carrying a [4Fe-4S]2+ cluster + 2 S-Adenosyl-L-methionine + 2 Reduced [2Fe-2S] ferredoxin + 8 H+ <=> Dihydrolipoylprotein + [Fe-S] cluster scaffold protein + 2 Hydrogen sulfide + 4 Fe2+ + 2 L-Methionine + 2 5'-Deoxyadenosine + 2 Oxidized [2Fe-2S] ferredoxin (R12424, EC 2.8.1.8). Catalysed by lipoyl synthase: Las (119833628).
(3) Dihydrolipoylprotein => Enzyme N6-(dihydrolipoyl)lysine. Dihydrolipoylprotein + Lipoyl-carrier protein E2 <=> Glycine cleavage system H + Enzyme N6-(dihydrolipoyl)lysine (R12432, EC 2.3.1.204). Catalysed by lipoyltransferase 1: Lipt1 (119829267).

[Reaction sequence 9]
(1) L-Glutamate => gamma-L-Glutamyl-L-cysteine. ATP + L-Glutamate + L-Cysteine <=> ADP + Orthophosphate + gamma-L-Glutamyl-L-cysteine (R00894, EC 6.3.2.2). Catalysed by glutamate---cysteine ligase catalytic subunit: Gclc (119829942); glutamate---cysteine ligase regulatory subunit: Gclm (119836991).
(2) gamma-L-Glutamyl-L-cysteine => Glutathione. ATP + gamma-L-Glutamyl-L-cysteine + Glycine <=> ADP + Orthophosphate + Glutathione (R00497, EC 6.3.2.3). Catalysed by glutathione synthase: 119836922.

[Reaction sequence 10 (genes listed for only part of it)]
(1) D-Glucose 1-phosphate => UDP-glucose. UTP + D-Glucose 1-phosphate <=> Diphosphate + UDP-glucose (R00289, EC 2.7.7.9). Catalysed by UTP--glucose-1-phosphate uridylyltransferase: UGP (119839129).
(2) UDP-glucose => UDP-glucuronate. UDP-glucose + H2O + 2 NAD+ <=> UDP-glucuronate + 2 NADH + 2 H+ (R00286, EC 1.1.1.22). Catalysed by UDPglucose 6-dehydrogenase: sgl (119838905).
(3) UDP-glucuronate => beta-D-Glucuronoside. UDP-glucuronate + ROH <=> UDP + beta-D-Glucuronoside (R01383, EC 2.4.1.17). Catalysed by glucuronosyltransferase: Ugt2 (119828626), UGT47A1 (119828671), 119828961, 119829173, 119829190, 119830807, 119830928, 119830977, 119831214, UGT44A1 (119833130), 119833131, UGT42A1 (119833132), 119833133, 119834219, UGT46A2 (119834407), 119835263, 119836590, 119836591, 119836592, 119836596, 119836597, 119836598, 119836599, 119836601, 119836602, 119836603, 119836606, 119836607, 119836608, 119836609, 119836612, 119836613, 119836614, 119836615, 119836616, 119836660, 119836661, 119836662, 119836663, 119836820, 119838886, 119838887, 119838888, 119838889, 119838974.
(4) beta-D-Glucuronoside => D-Glucuronate. H2O + beta-D-Glucuronoside <=> D-Glucuronate + Alcohol (R01478, EC 3.2.1.31). Catalysed by beta-glucuronidase: 119830687.
(5) D-Glucuronate => L-Gulonate. L-Gulonate + NADP+ <=> D-Glucuronate + NADPH + H+ (R01481, EC 1.1.1.2). Catalysed by alcohol dehydrogenase (NADP+): 119828455, 119828550.
(6) L-Gulonate => L-Gulono-1,4-lactone. L-Gulono-1,4-lactone + H2O <=> L-Gulonate (R02933, EC 3.1.1.17). Catalysed by gluconolactonase: 119828904, 119829167, 119829168, 119829169, 119833863.
(7) L-Gulono-1,4-lactone => Ascorbate. Reaction R03184 then R00647 or R10053. No gene is listed for this step.

[Reaction sequence 11]
(1) L-Glutamine => Carbamoyl phosphate. 2 ATP + L-Glutamine + HCO3- + H2O <=> 2 ADP + Orthophosphate + L-Glutamate + Carbamoyl phosphate (R00575, EC 6.3.5.5). Catalysed by carbamoyl-phosphate synthase / aspartate carbamoyltransferase / dihydroorotase: rudimentary (119834857).
(2) Carbamoyl phosphate => N-Carbamoyl-L-aspartate. Carbamoyl phosphate + L-Aspartate <=> Orthophosphate + N-Carbamoyl-L-aspartate (R01397, EC 2.1.3.2). Catalysed by carbamoyl-phosphate synthase / aspartate carbamoyltransferase / dihydroorotase: rudimentary.
(3) N-Carbamoyl-L-aspartate => (S)-Dihydroorotate. (S)-Dihydroorotate + H2O <=> N-Carbamoyl-L-aspartate (R01993, EC 3.5.2.3). Catalysed by carbamoyl-phosphate synthase / aspartate carbamoyltransferase / dihydroorotase: rudimentary.
(4) (S)-Dihydroorotate => Orotate. (S)-Dihydroorotate + Quinone <=> Orotate + Hydroquinone (R01868, EC 1.3.5.2). Catalysed by dihydroorotate dehydrogenase: Dhod (119833876).
(5) Orotate + 5-Phospho-alpha-D-ribose 1-diphosphate => Orotidine 5'-phosphate. Orotidine 5'-phosphate + Diphosphate <=> Orotate + 5-Phospho-alpha-D-ribose 1-diphosphate (R01870, EC 2.4.2.10). Catalysed by uridine monophosphate synthetase: r-l (119832383).
(6) Orotidine 5'-phosphate => UMP. Orotidine 5'-phosphate <=> UMP + CO2 (R00965, EC 4.1.1.23). Catalysed by uridine monophosphate synthetase: r-l.

[Reaction sequence 12 (genes listed for only part of it)]
(1) L-Glutamyl-tRNA(Glu) => (S)-4-Amino-5-oxopentanoate. Reaction R04109. No gene is listed for this step.
(2) (S)-4-Amino-5-oxopentanoate => 5-Aminolevulinate. Reaction R02272. No gene is listed for this step.
(3) 5-Aminolevulinate => Porphobilinogen. Reaction R00036 (119829908), as in step 2 of reaction sequence 1.
(4) Porphobilinogen => Hydroxymethylbilane. Reaction R00084 (l(3)02640), as in step 3 of reaction sequence 1.
(5) Hydroxymethylbilane => Uroporphyrinogen III. Reaction R03165 (Uros1), as in step 4 of reaction sequence 1.
(6) Uroporphyrinogen III => Coproporphyrinogen III. Reaction R03197 (Urod), as in step 5 of reaction sequence 1.
(7) Coproporphyrinogen III => Coproporphyrin III. Coproporphyrinogen III + 3 Oxygen <=> Coproporphyrin III + 3 Hydrogen peroxide (R04178, EC 1.3.3.15). Catalysed by protoporphyrinogen/coproporphyrinogen III oxidase: Ppox.
(8) Coproporphyrin III => Fe-coproporphyrin III. Fe-coproporphyrin III + 2 H+ <=> Coproporphyrin III + Fe2+ (R11329, EC 4.99.1.9). Catalysed by protoporphyrin/coproporphyrin ferrochelatase: FeCH.
(9) Fe-coproporphyrin III => Heme. Reaction R11522. No gene is listed for this step.

[Reaction sequence 13 (genes listed for only part of it)]
(1) L-Tryptophan => L-Formylkynurenine. L-Tryptophan + Oxygen <=> L-Formylkynurenine (R00678, EC 1.13.11.11). Catalysed by tryptophan 2,3-dioxygenase: vermilion (119837352).
(2) L-Formylkynurenine => L-Kynurenine. L-Formylkynurenine + H2O <=> Formate + L-Kynurenine (R01959, EC 3.5.1.9). Catalysed by arylformamidase: 119829948.
(3) L-Kynurenine => 3-Hydroxy-L-kynurenine. L-Kynurenine + Oxygen + NADPH + H+ <=> 3-Hydroxy-L-kynurenine + NADP+ + H2O (R01960, EC 1.14.13.9). Catalysed by kynurenine 3-monooxygenase: cn (119835309).
(4) 3-Hydroxy-L-kynurenine => 3-Hydroxyanthranilate. 3-Hydroxy-L-kynurenine + H2O <=> 3-Hydroxyanthranilate + L-Alanine (R02668, EC 3.7.1.3). Catalysed by kynureninase: Kynu (119839188).
(5) 3-Hydroxyanthranilate => 2-Amino-3-carboxymuconate semialdehyde. Reaction R02665. No gene is listed for this step.
(6) 2-Amino-3-carboxymuconate semialdehyde => Quinolinate. Quinolinate + H2O <=> 2-Amino-3-carboxymuconate semialdehyde (R04293). Non-enzymatic.
(7) Quinolinate => Nicotinate D-ribonucleotide. Reaction R03348. No gene is listed for this step.
(8) Nicotinate D-ribonucleotide => Deamino-NAD+. ATP + Nicotinate D-ribonucleotide <=> Diphosphate + Deamino-NAD+ (R03005, EC 2.7.7.1, 2.7.7.18). Catalysed by nicotinamide mononucleotide adenylyltransferase: Nmnat (119837988).
(9) Deamino-NAD+ => NAD+. ATP + Deamino-NAD+ + L-Glutamine + H2O <=> AMP + Diphosphate + NAD+ + L-Glutamate (R00257, EC 6.3.5.1). Catalysed by NAD+ synthase (glutamine-hydrolysing): Nadsyn (119833520).

[Reaction sequence 14]
(1) Octanoyl-[acp] => [Lipoyl-carrier protein E2]-N6-octanoyl-L-lysine. Octanoyl-[acp] + Lipoyl-carrier protein E2 <=> [Lipoyl-carrier protein E2]-N6-octanoyl-L-lysine + Acyl-carrier protein (R12427, EC 2.3.1.181). Catalysed by lipoyltransferase 1: Lipt1.
(2) [Lipoyl-carrier protein E2]-N6-octanoyl-L-lysine => Enzyme N6-(dihydrolipoyl)lysine. [Lipoyl-carrier protein E2]-N6-octanoyl-L-lysine + [Fe-S] cluster scaffold protein carrying a [4Fe-4S]2+ cluster + 2 S-Adenosyl-L-methionine + 2 Reduced [2Fe-2S] ferredoxin + 8 H+ <=> Enzyme N6-(dihydrolipoyl)lysine + [Fe-S] cluster scaffold protein + 2 Hydrogen sulfide + 4 Fe2+ + 2 L-Methionine + 2 5'-Deoxyadenosine + 2 Oxidized [2Fe-2S] ferredoxin (R12423, EC 2.8.1.8). Catalysed by lipoyl synthase: Las.
(3) From the substrate of step 1: Octanoyl-[acp] => [Glycine cleavage system H]-N6-octanoyl-L-lysine. Reaction R12428 (Lipt2), as in step 1 of reaction sequence 8.
(4) [Glycine cleavage system H]-N6-octanoyl-L-lysine => Dihydrolipoylprotein. Reaction R12424 (Las), as in step 2 of reaction sequence 8.

[Further reactions]
* L-Glutamate => L-Glutamyl-tRNA(Glu). tRNA(Glu) + L-Glutamate + ATP <=> L-Glutamyl-tRNA(Glu) + Diphosphate + AMP (R05578, EC 6.1.1.17). Catalysed by glutamyl-tRNA synthetase: GluRS-m (119830416); bifunctional glutamyl/prolyl-tRNA synthetase: GluProRS (119828614).
* Malonyl-[acp] methyl ester => 3-Ketoglutaryl-[acp] methyl ester. Malonyl-[acp] methyl ester + Malonyl-[acyl-carrier protein] <=> 3-Ketoglutaryl-[acp] methyl ester + CO2 + Acyl-carrier protein (R10115, EC 2.3.1.179). Catalysed by 3-oxoacyl-[acyl-carrier-protein] synthase II: 119835120.
* Glutaryl-[acp] methyl ester => 3-Ketopimeloyl-[acp] methyl ester. Glutaryl-[acp] methyl ester + Malonyl-[acyl-carrier protein] <=> 3-Ketopimeloyl-[acp] methyl ester + CO2 + Acyl-carrier protein (R10119, EC 2.3.1.179). Catalysed by 3-oxoacyl-[acyl-carrier-protein] synthase II: 119835120.
* Riboflavin => FMN. ATP + Riboflavin <=> ADP + FMN (R00549, EC 2.7.1.26). Catalysed by riboflavin kinase: Rfk (119828908).
* FMN => FAD. ATP + FMN <=> Diphosphate + FAD (R00161, EC 2.7.7.2). Catalysed by FAD synthetase: 119831391.
* 5-Methoxy-2-methyl-3-(all-trans-polyprenyl)benzene-1,4-diol => 3-Demethylubiquinol. 5-Methoxy-2-methyl-3-(all-trans-polyprenyl)benzene-1,4-diol + Reduced acceptor + Oxygen <=> 3-Demethylubiquinol + Acceptor + H2O (R12067, EC 1.14.99.60). Catalysed by 3-demethoxyubiquinol 3-hydroxylase: Coq7.
* D-Fructose 6-phosphate => D-Mannose 6-phosphate. D-Mannose 6-phosphate <=> D-Fructose 6-phosphate (R00772, EC 5.3.1.8). Catalysed by mannose-6-phosphate isomerase: Mpi (119838807).
* D-Mannose 6-phosphate <=> D-Mannose 1-phosphate (R01818, EC 5.4.2.8). Catalysed by phosphomannomutase: Pmm2 (119832301).
* D-Mannose 1-phosphate => GDP-mannose. GTP + D-Mannose 1-phosphate <=> Diphosphate + GDP-mannose (R00885, EC 2.7.7.13). Catalysed by mannose-1-phosphate guanylyltransferase: Gmppb (119829002), Gmppa (119836953).
* Dihydropteroate => Dihydrofolate. ATP + Dihydropteroate + L-Glutamate <=> ADP + Orthophosphate + Dihydrofolate (R02237, EC 6.3.2.17). Catalysed by folylpolyglutamate synthase: 119829871.
* Dihydrofolate <=> Tetrahydrofolate. Tetrahydrofolate + NAD+ <=> Dihydrofolate + NADH + H+ (R00936, EC 1.5.1.3). Catalysed by dihydrofolate reductase: Dhfr (119836431).
* Dihydrofolate <=> Tetrahydrofolate. Tetrahydrofolate + NADP+ <=> Dihydrofolate + NADPH + H+ (R00939, EC 1.5.1.3). Catalysed by dihydrofolate reductase: Dhfr.
* 2-Oxo-3-hydroxy-4-phosphobutanoate <=> O-Phospho-4-hydroxy-L-threonine. O-Phospho-4-hydroxy-L-threonine + 2-Oxoglutarate <=> 2-Oxo-3-hydroxy-4-phosphobutanoate + L-Glutamate (R05085, EC 2.6.1.52). Catalysed by phosphoserine aminotransferase: Psat1 (119838407).
* Pyridoxine phosphate => Pyridoxal phosphate. Pyridoxine phosphate + Oxygen <=> Hydrogen peroxide + Pyridoxal phosphate (R00278, EC 1.4.3.5). Catalysed by pyridoxamine 5'-phosphate oxidase: Pnpo (119830720).
* Thiamin monophosphate => Thiamine. Thiamin monophosphate + H2O <=> Thiamine + Orthophosphate (R02135, EC 3.1.3.1). Catalysed by alkaline phosphatase: 119832930, 119833995, 119836177, 119836182, 119838667, 119838726, 119840239, 119840240.
* Thiamine => Thiamin diphosphate. ATP + Thiamine <=> AMP + Thiamin diphosphate (R00619, EC 2.7.6.2). Catalysed by thiamine pyrophosphokinase: 119840392.
* L-Valine <=> 3-Methyl-2-oxobutanoic acid. L-Valine + 2-Oxoglutarate <=> 3-Methyl-2-oxobutanoic acid + L-Glutamate (R01214, EC 2.6.1.42). Catalysed by branched-chain amino acid aminotransferase: Bcat (119833523).
* 3-Aminopropanal => beta-Alanine. 3-Aminopropanal + NAD+ + H2O <=> beta-Alanine + NADH + H+ (R00904, EC 1.2.1.3). Catalysed by aldehyde dehydrogenase (NAD+): 119834169, 119834170, Aldh (119839577), 119840416, 119840434, 119840571.
* 7,8-Dihydroneopterin 3'-triphosphate => 7,8-Dihydroneopterin. 7,8-Dihydroneopterin 3'-triphosphate + 3 H2O <=> 7,8-Dihydroneopterin + 3 Orthophosphate (R04620, EC 3.1.3.1). Catalysed by alkaline phosphatase: 119832930, 119833995, 119836177, 119836182, 119838667, 119838726, 119840239, 119840240.
* Phylloquinol => Vitamin K1 epoxide. Gla protein + Vitamin K1 epoxide + H2O <=> Gla protein precursor + Phylloquinol + CO2 + Oxygen (R05144, EC 4.1.1.90). Catalysed by vitamin K-dependent gamma-carboxylase: 119831341.
* Vitamin K1 epoxide => Phylloquinone. Phylloquinone + Oxidized dithiothreitol + H2O <=> Vitamin K1 epoxide + Dithiothreitol (R03511, EC 1.17.4.4). Catalysed by vitamin-K-epoxide reductase (warfarin-sensitive): Vkor (119830629).
* Heme => Heme O. Heme + H2O + trans,trans-Farnesyl diphosphate <=> Heme O + Diphosphate (R07411, EC 2.5.1.141). Catalysed by heme o synthase: Cox10 (119834774).
* Heme O => Heme A. Heme O + H2O + 2 Acceptor <=> Heme A + 2 Reduced acceptor (R07412, EC 1.17.99.9). Catalysed by heme a synthase: 119833990.
* GTP => 7,8-Dihydroneopterin 3'-triphosphate. GTP + H2O <=> 7,8-Dihydroneopterin 3'-triphosphate + Formate (R00424, EC 3.5.4.16). Catalysed by GTP cyclohydrolase IA: Pu (119836129).
* 7,8-Dihydroneopterin 3'-triphosphate => 6-Pyruvoyltetrahydropterin. 7,8-Dihydroneopterin 3'-triphosphate <=> 6-Pyruvoyltetrahydropterin + Triphosphate (R04286, EC 4.2.3.12). Catalysed by 6-pyruvoyltetrahydropterin/6-carboxytetrahydropterin synthase: purple (119829519).
* 6-Pyruvoyltetrahydropterin => Tetrahydrobiopterin. Tetrahydrobiopterin + 2 NADP+ <=> 6-Pyruvoyltetrahydropterin + 2 NADPH + 2 H+ (R08208, EC 1.1.1.153). Catalysed by sepiapterin reductase: Sptr (119840292).
* Menaquinol => 2,3-Epoxymenaquinone. 2,3-Epoxymenaquinone + Gla protein + H2O <=> Menaquinol + Gla protein precursor + CO2 + Oxygen (R09991, EC 4.1.1.90). Catalysed by vitamin K-dependent gamma-carboxylase: 119831341.
* 2,3-Epoxymenaquinone => Menaquinone. 2,3-Epoxymenaquinone + Dithiothreitol <=> Menaquinone + Oxidized dithiothreitol + H2O (R09992, EC 1.17.4.4). Catalysed by vitamin-K-epoxide reductase (warfarin-sensitive): Vkor.
* NAD+ => NADP+. ATP + NAD+ <=> ADP + NADP+ (R00104, EC 2.7.1.23). Catalysed by NAD+ kinase: Nadk2 (119836338), 119840263.
* Dihydrofolate <=> Folate. Dihydrofolate + NAD+ <=> Folate + NADH + H+ (R02235, EC 1.5.1.3). Catalysed by dihydrofolate reductase: Dhfr.
* Folate => Tetrahydrofolate. Tetrahydrofolate + 2 NAD+ <=> Folate + 2 NADH + 2 H+ (R00937, EC 1.5.1.3). Catalysed by dihydrofolate reductase: Dhfr.
* Tetrahydrofolate <=> THF-L-glutamate. ATP + Tetrahydrofolate + L-Glutamate <=> ADP + Orthophosphate + THF-L-glutamate (R00942, EC 6.3.2.17). Catalysed by folylpolyglutamate synthase: 119829871.
* Folate => Tetrahydrofolate. Tetrahydrofolate + 2 NADP+ <=> Folate + 2 NADPH + 2 H+ (R00940, EC 1.5.1.3). Catalysed by dihydrofolate reductase: Dhfr.
* Dihydrofolate <=> Folate. Dihydrofolate + NADP+ <=> Folate + NADPH + H+ (R02236, EC 1.5.1.3). Catalysed by dihydrofolate reductase: Dhfr.
* Pyridoxal <=> Pyridoxal phosphate. Pyridoxal phosphate + H2O <=> Pyridoxal + Orthophosphate (R00173, EC 3.1.3.74). Catalysed by pyridoxal phosphate phosphatase PHOSPHO2: 119839032.
* Pyridoxal <=> Pyridoxal phosphate. ATP + Pyridoxal <=> ADP + Pyridoxal phosphate (R00174, EC 2.7.1.35). Catalysed by pyridoxine kinase: Pdxk (119830770).
* L-Methionine => S-Adenosyl-L-methionine. Orthophosphate + Diphosphate + S-Adenosyl-L-methionine <=> ATP + L-Methionine + H2O (R00177, EC 2.5.1.6). Catalysed by S-adenosylmethionine synthetase: Sam-S (119838291).
* Nicotinate => Nicotinate D-ribonucleotide. Nicotinate D-ribonucleotide + Diphosphate + ADP + Orthophosphate <=> Nicotinate + 5-Phospho-alpha-D-ribose 1-diphosphate + ATP + H2O + H+ (R01724, EC 6.3.4.21). Catalysed by nicotinate phosphoribosyltransferase: Naprt (119829584).
* Pyridoxine <=> Pyridoxine phosphate. ATP + Pyridoxine <=> ADP + Pyridoxine phosphate (R01909, EC 2.7.1.35). Catalysed by pyridoxine kinase: Pdxk.
* Pyridoxine <=> Pyridoxine phosphate. Pyridoxine + Orthophosphate <=> Pyridoxine phosphate + H2O (R01911, EC 3.1.3.74). Catalysed by pyridoxal phosphate phosphatase PHOSPHO2: 119839032.
* Retinol <=> Retinal. Retinol + NAD+ <=> Retinal + NADH + H+ (R02124, EC 1.1.1.105). Catalysed by all-trans-retinol dehydrogenase (NAD+): 119838818, 119838849, 119839889, 119840045.
* 3-(4-Hydroxyphenyl)pyruvate => Homogentisate. 3-(4-Hydroxyphenyl)pyruvate + Oxygen <=> Homogentisate + CO2 (R02521, EC 1.13.11.27). Catalysed by 4-hydroxyphenylpyruvate dioxygenase: 119830632, 119830816.
* L-Cysteine => [Enzyme]-S-sulfanylcysteine. [Enzyme]-cysteine + L-Cysteine <=> [Enzyme]-S-sulfanylcysteine + L-Alanine (R07460, EC 2.8.1.7). Catalysed by cysteine desulfurase: Nfs1 (119829829).
* Retinol <=> Retinal. Retinol + NADP+ <=> Retinal + NADPH + H+ (R08379, EC 1.1.1.300). Catalysed by retinol dehydrogenase 12: 119829538, 119830157, 119830158, 119830215, 119831475, 119836171, 119837084, 119838403, 119840529.
* 7,8-Dihydrobiopterin => Tetrahydrobiopterin. Tetrahydrobiopterin + NADP+ <=> 7,8-Dihydrobiopterin + NADPH + H+ (R11765, EC 1.5.1.3). Catalysed by dihydrofolate reductase: Dhfr.
* THF-polyglutamate <=> THF-polyglutamate. ATP + THF-polyglutamate(n) + L-Glutamate <=> ADP + Orthophosphate + THF-polyglutamate(n+1) (R04241, EC 6.3.2.17). Catalysed by folylpolyglutamate synthase: 119829871.
* THF-polyglutamate => Tetrahydrofolate. THF-polyglutamate + (n-1) H2O <=> Tetrahydrofolate + (n-1) L-Glutamate (R04242, EC 3.4.19.9). Catalysed by gamma-glutamyl hydrolase: 119828177, 119840852.

This pathway is Biosynthesis of cofactors - Zerene cesonia (dogface butterfly).
KEGG pathway zce01240
Class: Pathway map

[Modules complete in this genome]
* Ubiquinone biosynthesis, eukaryotes, 4-hydroxybenzoate + polyprenyl-PP => ubiquinone (M00128)
* Adenine ribonucleotide biosynthesis, IMP => ADP,ATP (M00049)
* Pyrimidine ribonucleotide biosynthesis, UMP => UDP/UTP,CDP/CTP (M00052)
* C1-unit interconversion, eukaryotes (M00141)
* Glutathione biosynthesis, glutamate => glutathione (M00118)
* Coenzyme A biosynthesis, pantothenate => CoA (M00120)
* Heme biosynthesis, animals and fungi, glycine => heme (M00868)
* Tetrahydrobiopterin biosynthesis, GTP => BH4 (M00842)
* Lipoic acid biosynthesis, eukaryotes, octanoyl-ACP => dihydrolipoyl-H (M00882)
* Lipoic acid biosynthesis, animals and bacteria, octanoyl-ACP => dihydrolipoyl-H => dihydrolipoyl-E2 (M00883)
* Molybdenum cofactor biosynthesis, GTP => molybdenum cofactor (M00880)
